Ethylbenzene degradation in Thermomonospora curvata (strain ATCC 19995 / DSM 43183 / JCM 3096 / NCIMB 10081)
Subsystem of Path2Models BMID000000141513, a genome-scale metabolic model of Thermomonospora curvata (strain ATCC 19995 / DSM 43183 / JCM 3096 / NCIMB 10081). It holds 3 reactions and 3 genes.
The model assigns no subsystems; reactions are grouped by the KEGG pathway of their KEGG reaction, so a group may be only a fragment of its pathway. Arrows are two-way because the pipeline did not curate directions.

reaction | equation | compartment | EC | gene rule | PMID
R05506 | CoA + 3-oxo-3-phenylpropionyl-CoA <=> acetyl-CoA(4-) + benzoyl-CoA | intracellular | 2.3.1.-, 2.3.1.16 | Tcur_1760 | -
R05440 | H(+) + NADH(2-) + ethylbenzene + dioxygen <=> cis-1,2-dihydro-3-ethylcatechol + NAD(+) | intracellular | 1.14.12.- | Tcur_2226 | -
2-Hydroxy-6-oxo-octa-2,4-dienoate acylhydrolase | H2O + 2-Hydroxy-6-oxo-octa-2,4-dienoate <=> H(+) + propionate + 2-Hydroxy-2,4-pentadienoate | intracellular | 3.7.1.- | Tcur_0531 | -